Methanogenesis in an organism that the file does not name
Subsystem of Published model iAF692, a genome-scale metabolic model of an organism that the file does not name. It holds 17 reactions and 97 genes.
The model file names no subsystems; reactions are grouped by the subsystem or pathway that their identifiers have in BiGG, VMH, KEGG or MetaCyc, so a group may be only a fragment of its pathway.

- formyltetrahydrosarcinapterin + H+ <=> H2O + methenyl-tetrahydrosarcinapterin in the cytosol. Methenyl-H4SPt cyclohydrolase, encoded by Mbar_A2233.
- coenzyme ferredoxin 420-2 (reduced) + methenyl-tetrahydrosarcinapterin <=> coenzyme ferredoxin 420-2 (oxidized) + H+ + N5,N10-methylene-5,6,7,8-tetrahydromethanopterin in the cytosol. coenzyme F420-dependent N(5) N(10)-methenyltetrahydrosarcinapterin dehydrogenase, encoded by Mbar_A1095.
- coenzyme ferredoxin 420-2 (reduced) + N5,N10-methylene-5,6,7,8-tetrahydromethanopterin <=> coenzyme ferredoxin 420-2 (oxidized) + N5-methyl-tetrahydrosarcinapterin in the cytosol. coenzyme F420-dependent N(5) N(10)-methenyltetrahydrosarcinapterin reductase, encoded by Mbar_A0254.
- coenzyme ferredoxin 420-2 (oxidized) + H+ + Nicotinamide adenine dinucleotide phosphate - reduced <=> coenzyme ferredoxin 420-2 (reduced) + Nicotinamide adenine dinucleotide phosphate in the cytosol. F420 dependent NADP reductase, encoded by Mbar_A0647.
- coenzyme ferredoxin 420-2 (reduced) [cytosol] + 1.8 H+ [cytosol] + methanophenazine (oxidized) [cytosol] => coenzyme ferredoxin 420-2 (oxidized) [cytosol] + 1.8 H+ [extraorganism] + methanophenazine (reduced) [cytosol]. F420 Deydrogenase, encoded by Mbar_A3403 and (Mbar_A3406 and Mbar_A3405) and Mbar_A3408 and Mbar_A3404 and Mbar_A3412 and Mbar_A0255 and Mbar_A3407 and Mbar_A3411 and Mbar_A3409 and Mbar_A3400 and Mbar_A3402 and Mbar_A3401 and Mbar_A3410.
- coenzyme ferredoxin 420-2 (oxidized) + H2 => coenzyme ferredoxin 420-2 (reduced) in the cytosol. F420-Reducing Hydrogenase, encoded by (Mbar_A0449 or Mbar_A2290) and (Mbar_A0452 or Mbar_A2287) and (Mbar_A2289 or Mbar_A0450) and Mbar_A0451.
- 1.8 H+ [cytosol] + heterodisulfide [cytosol] + methanophenazine (reduced) [cytosol] => coenzyme b [cytosol] + coenzyme m [cytosol] + 1.8 H+ [extraorganism] + methanophenazine (oxidized) [cytosol]. Heterodisulphide reductase, encoded by (Mbar_A0639 or Mbar_A1954) and Mbar_A1599 and Mbar_A1952 and Mbar_A0640 and Mbar_A1598.
- coenzyme b + methylcoenzyme m => methane + heterodisulfide in the cytosol. Methyl-coenzyme M reductase, encoded by Mbar_A0894 and Mbar_A0897 and Mbar_A0893.
- coenzyme m + dimethylamine => methylcoenzyme m + Methylamine in the cytosol. Dimethylamine methyltransferase (EC 2.1.1.247, 2.1.1.249), encoded by ((MBd3608 and Mbar_A1506) or (MBd1413 and Mbar_A3605)) and (Mbar_A1501 or Mbar_A3604) and (Mbar_A0841 or Mbar_A1688).
- coenzyme m [cytosol] + N5-methyl-tetrahydrosarcinapterin [cytosol] + 1.7 Sodium [cytosol] <=> tetrahydrosarcinapterin [cytosol] + methylcoenzyme m [cytosol] + 1.7 Sodium [extraorganism]. Methyl-H4SPT: coenzyme M methyltransferase, encoded by Mbar_A1257 and Mbar_A1260 and Mbar_A1258 and Mbar_A1259 and Mbar_A1262 and Mbar_A1261 and Mbar_A1255 and Mbar_A1256.
- Acetyl-CoA + 2 ferredoxin (oxidized) 2[4Fe-4S] + H2O + tetrahydrosarcinapterin <=> CO2 + Coenzyme A + 2 ferredoxin (reduced) 2[4Fe-4S] + 2 H+ + N5-methyl-tetrahydrosarcinapterin in the cytosol. carbon monoxide dehydrogenase / acetyl-CoA synthase, encoded by (Mbar_A0204 or Mbar_A0434) and (Mbar_A0203 or Mbar_A0433) and (Mbar_A3525 or Mbar_A3717) and (Mbar_A0200 or MBd0274) and ((MBd3024 and MBd3023) or Mbar_A0432) and (Mbar_A0429 or MBd0275).
- 2 ferredoxin (reduced) 2[4Fe-4S] [cytosol] + 3 H+ [cytosol] <=> 2 ferredoxin (oxidized) 2[4Fe-4S] [cytosol] + H2 [cytosol] + H+ [extraorganism]. Ech Hydrogenase, encoded by Mbar_A0151 and Mbar_A0152 and Mbar_A0149 and Mbar_A0147 and Mbar_A0150 and Mbar_A0148.
- coenzyme m + Methylamine => methylcoenzyme m + Ammonium in the cytosol. Monomethylamine methyltransferase (EC 2.1.1.247, 2.1.1.248), encoded by ((Mbar_A1688 or Mbar_A0841) and (Mbar_A0846 or Mbar_A3633 or Mbar_A0843) and (Mbar_A3634 or Mbar_A0842 or Mbar_A0845)) or ((MBd4022 or MBd1438 or MBd4025) and (Mbar_A1688 or Mbar_A0841) and (Mbar_A3634 or Mbar_A0842 or Mbar_A0845)).
- coenzyme m + Methanol => H2O + methylcoenzyme m in the cytosol. Methanol: coenzyme M methyltransferase (EC 2.1.1.246, 2.1.1.90), encoded by (Mbar_A3639 or Mbar_A1054) and (Mbar_A1064 or Mbar_A0741 or Mbar_A3638) and (Mbar_A1063 or Mbar_A3637 or Mbar_A0740).
- coenzyme m + Dimethyl sulfide => Methanethiol + methylcoenzyme m in the cytosol. Methylthiol: coenzyme M methyltransferase, encoded by Mbar_A3585 and Mbar_A3584.
- coenzyme m + trimethylamine => dimethylamine + methylcoenzyme m in the cytosol. Trimethylamine methyltransferase (EC 2.1.1.247, 2.1.1.250), encoded by ((Mbar_A1502 and MBd3602) and (Mbar_A3639 or Mbar_A1054) and Mbar_A1503) or ((Mbar_A1502 and MBd3602) and (Mbar_A1688 or Mbar_A0841) and Mbar_A1503).
- H2 [extraorganism] + 1.8 H+ [cytosol] + methanophenazine (oxidized) [cytosol] => 1.8 H+ [extraorganism] + methanophenazine (reduced) [cytosol]. F420-noneducing Hydrogenase, encoded by (Mbar_A1846 or Mbar_A1840) and (Mbar_A1839 or Mbar_A1845) and (Mbar_A1841 or Mbar_A1847).